Cardiolipin Biosynthesis CL(10:0/i-14:0/i-14:0/a-15:0) (SMP0181251, PW182943)

Organism: Homo sapiens
Category: Metabolic

Reactions among these elements:
1. Dihydroxyacetone phosphate + NADH => Glycerol 3-phosphate + NAD; catalyst: Glycerol-3-phosphate dehydrogenase [NAD(+)], cytoplasmic (GPD1)
2. Decanoyl-CoA + Glycerol 3-phosphate => Coenzyme A + LysoPA(10:0/0:0); catalyst: Glycerol-3-phosphate acyltransferase (GPAM), glycerol-3-phosphate acyltransferase
3. LysoPA(10:0/0:0) + Isotetradecanoyl-CoA => Coenzyme A + PA(10:0/i-14:0); catalyst: 1-Acyl-sn-glycerol-3-phosphate acyltransferase epsilon

Proteins:
Glycerol-3-phosphate dehydrogenase [NAD(+)], cytoplasmic (GPD1, P21695); 1-Acyl-sn-glycerol-3-phosphate acyltransferase epsilon (AGPAT5, Q9NUQ2); Phosphatidate cytidylyltransferase 2 (CDS2, O95674); CDP-diacylglycerol--glycerol-3-phosphate 3-phosphatidyltransferase, mitochondrial (PGS1, Q32NB8); Phosphatidylglycerophosphatase and protein-tyrosine phosphatase 1 (PTPMT1, Q8WUK0); Cardiolipin synthase (CRLS1, Q9UJA2); Glycerol-3-phosphate acyltransferase

Genes in the diagram:
GPAM

Metabolites:
CDP-DG(i-14:0/a-15:0); Coenzyme A; Cytidine monophosphate; Cytidine triphosphate; Decanoyl-CoA; Dihydroxyacetone phosphate; Glycerol 3-phosphate; Hydrogen Ion; Isotetradecanoyl-CoA; LysoPA(10:0/0:0); NAD; NADH; PA(10:0/i-14:0); PG(16:0/16:0); Phosphate; Pyrophosphate; Water

Description:
Cardiolipin (CL) is an important component of the inner mitochondrial membrane where it constitutes about 20% of the total lipid composition. It is essential for the optimal function of numerous enzymes that are involved in mitochondrial energy metabolism (Wikipedia). Cardiolipin biosynthesis occurs mainly in the mitochondria, but there also exists an alternative synthesis route for CDP-diacylglycerol that takes place in the endoplasmic reticulum. This second route may supplement this pathway. All membrane-localized enzymes are coloured dark green in the image. First, dihydroxyacetone phosphate (or glycerone phosphate) from glycolysis is used by the cytosolic enzyme glycerol-3-phosphate dehydrogenase [NAD(+)] to synthesize sn-glycerol 3-phosphate. Second, the mitochondrial outer membrane enzyme glycerol-3-phosphate acyltransferase esterifies an acyl-group to the sn-1 position of sn-glycerol 3-phosphate to form 1-acyl-sn-glycerol 3-phosphate (lysophosphatidic acid or LPA). Third, the enzyme 1-acyl-sn-glycerol-3-phosphate acyltransferase converts LPA into phosphatidic acid (PA or 1,2-diacyl-sn-glycerol 3-phosphate) by esterifying an acyl-group to the sn-2 position of the glycerol backbone. PA is then transferred to the inner mitochondrial membrane to continue cardiolipin synthesis. Fourth, magnesium-dependent phosphatidate cytidylyltransferase catalyzes the conversion of PA into CDP-diacylglycerol. Fifth, CDP-diacylglycerol--glycerol-3-phosphate 3-phosphatidyltransferase synthesizes phosphatidylglycerophosphate (PGP). Sixth, phosphatidylglycerophosphatase and protein-tyrosine phosphatase dephosphorylates PGP to form phosphatidylglycerol (PG). Last, cardiolipin synthase catalyzes the synthesis of cardiolipin by transferring a phosphatidyl group from a second CDP-diacylglycerol to PG. It requires a divalent metal cation cofactor.

References:
PMID 16678169, PMID 21173190, PMID 22409430, PMID 16460752, PMID 24549054, PMID 7772607, PMID 14702039, PMID 17974005